Glycolysis and Gluconeogenesis in Methylococcus capsulatus str. Bath
Subsystem of Methylococcus capsulatus str. Bath SEED model (ModelSEED/ProjectNotebooks), a genome-scale metabolic model of Methylococcus capsulatus str. Bath. It holds 5 reactions and 5 genes.

1. 2-Phospho-D-glycerate 2,3-phosphomutase (rxn01106), EC 5.4.2.1
   2-Phospho-D-glycerate <-> 3-Phosphoglycerate  (cytosol)
   Genes: peg.1479

2. ATP:3-phospho-D-glycerate 1-phosphotransferase (rxn01100), EC 2.7.2.3
   ATP + H+ + 3-Phosphoglycerate <-> ADP + 1,3-Bisphospho-D-glycerate  (cytosol)
   Genes: peg.1972

3. D-Glyceraldehyde-3-phosphate:NAD+ oxidoreductase(phosphorylating) (rxn00781), EC 1.2.1.12
   NAD + Phosphate + Glyceraldehyde3-phosphate <-> NADH + 1,3-Bisphospho-D-glycerate  (cytosol)
   Genes: peg.2528

4. D-Glyceraldehyde-3-phosphate:NADP+ oxidoreductase(phosphorylating) (rxn00782), EC 1.2.1.12
   NADPH + 1,3-Bisphospho-D-glycerate -> NADP + Phosphate + Glyceraldehyde3-phosphate  (cytosol)
   Genes: peg.2528

5. 2-Phospho-D-glycerate hydro-lyase (rxn00459), EC 4.2.1.11
   2-Phospho-D-glycerate <-> H2O + Phosphoenolpyruvate  (cytosol)
   Genes: (peg.1818) or (peg.2451)